Proteus mirabilis ATCC 35198 (AlGepe/BioDataAnalysis): Purine synthesis
Organism: Proteus penneri ATCC 35198
13 reactions and 24 genes.

1. adenylsuccinate lyase, EC 4.3.2.2
   N6-(1,2-Dicarboxyethyl)-AMP <-> AMP + Fumarate  (cytosol)
   Genes: g.1703.peg.3626 or g.1703.peg.871 or g.1703.peg.413 or g.1703.peg.3892 or g.1703.peg.3892 or g.1703.peg.871 or g.1703.peg.3626 or g.1703.peg.413

2. adenylosuccinate lyase, EC 4.3.2.2
   (S)-2-[5-Amino-1-(5-phospho-D-ribosyl)imidazole-4-carboxamido]succinate <-> Fumarate + 5-Amino-1-(5-Phospho-D-ribosyl)imidazole-4-carboxamide  (cytosol)
   Genes: g.1703.peg.3892 or g.1703.peg.3626 or g.1703.peg.871 or g.1703.peg.413 or g.1703.peg.871 or g.1703.peg.3626 or g.1703.peg.413 or g.1703.peg.3892

3. phosphoribosylaminoimidazolecarboxamide formyltransferase, EC 2.1.2.3
   5-Amino-1-(5-Phospho-D-ribosyl)imidazole-4-carboxamide + 10-Formyltetrahydrofolate <-> 5-Formamido-1-(5-phospho-D-ribosyl)imidazole-4-carboxamide + 5,6,7,8-Tetrahydrofolate  (cytosol)
   Genes: g.1703.peg.977 and g.1703.peg.977

4. IMP cyclohydrolase, EC 3.5.4.10
   H2O + IMP <-> 5-Formamido-1-(5-phospho-D-ribosyl)imidazole-4-carboxamide  (cytosol)
   Genes: g.1703.peg.977 and g.1703.peg.977

5. glutamine phosphoribosyldiphosphate amidotransferase, EC 2.4.2.14
   H2O + L-glutamine + 5-Phospho-alpha-D-ribose 1-diphosphate -> L-glutamate(1-) + Diphosphate + 5-Phospho-beta-D-ribosylamine  (cytosol)
   Genes: g.1703.peg.2496 or g.1703.peg.2380 or g.1703.peg.2924 or g.1703.peg.3981

6. phosphoribosylglycinamide synthetase, EC 6.3.4.13
   Glycine + ATP + 5-Phospho-beta-D-ribosylamine -> H+ + phosphate + ADP + N1-(5-Phospho-D-ribosyl)glycinamide  (cytosol)
   Genes: g.1703.peg.509

7. phosphoribosylglycinamide formyltransferase, irreversible, EC 2.1.2.2
   10-Formyltetrahydrofolate + N1-(5-Phospho-D-ribosyl)glycinamide -> H+ + 5,6,7,8-Tetrahydrofolate + N2-Formyl-N1-(5-phospho-D-ribosyl)glycinamide  (cytosol)
   Genes: g.1703.peg.4166 or g.1703.peg.4166

8. phosphoribosylformylglycinamidine synthase, EC 1.1.1.21
   H2O + ATP + L-glutamine + N2-Formyl-N1-(5-phospho-D-ribosyl)glycinamide -> H+ + phosphate + L-glutamate(1-) + ADP + 2-(Formamido)-N1-(5-phospho-D-ribosyl)acetamidine  (cytosol)
   Genes: (g.1703.peg.4688 or g.1703.peg.4401 or g.1703.peg.4075 or g.1703.peg.4339) and (g.1703.peg.4339 or g.1703.peg.4075 or g.1703.peg.4401 or g.1703.peg.4688) and unknown gene

9. phosphoribosylaminoimidazole synthase, EC 6.3.3.1
   ATP + 2-(Formamido)-N1-(5-phospho-D-ribosyl)acetamidine -> 2 H+ + phosphate + 5-amino-1-(5-phospho-D-ribosyl)imidazole + ADP  (cytosol)
   Genes: g.1703.peg.4112 or g.1703.peg.4112

10. Phosphoribosylaminoimidazole carboxylase, EC 4.1.1.21
   5-amino-1-(5-phospho-D-ribosyl)imidazole + ATP + Bicarbonate -> H+ + phosphate + 5-amino-1-(5-phospho-D-ribosyl)imidazole-4-carboxylate + ADP  (cytosol)
   Genes: (g.1703.peg.4396 or g.1703.peg.4625) and (g.1703.peg.4500 or g.1703.peg.4469)

11. phosphoribosylaminoimidazolesuccinocarboxamide synthase, EC 6.3.2.6
   5-amino-1-(5-phospho-D-ribosyl)imidazole-4-carboxylate + ATP + L-aspartate(1-) -> H+ + phosphate + ADP + (S)-2-[5-Amino-1-(5-phospho-D-ribosyl)imidazole-4-carboxamido]succinate  (cytosol)
   Genes: g.1703.peg.4583 or g.1703.peg.4112

12. GAR transformylase-T, EC 2.1.2.-
   ATP + Formate + N1-(5-Phospho-D-ribosyl)glycinamide -> H+ + phosphate + ADP + N2-Formyl-N1-(5-phospho-D-ribosyl)glycinamide  (cytosol)
   Genes: g.1703.peg.281 or g.1703.peg.44

13. insosine kinase, EC 2.7.1.73
   ATP + Inosine -> H+ + ADP + IMP  (cytosol)
   Genes: g.1703.peg.526

Genes: g.1703.peg.3626, g.1703.peg.871, g.1703.peg.413, g.1703.peg.3892, g.1703.peg.977, g.1703.peg.4396, g.1703.peg.4625, g.1703.peg.4500, g.1703.peg.4469, g.1703.peg.4166, g.1703.peg.281, g.1703.peg.44, g.1703.peg.2496, g.1703.peg.2380, g.1703.peg.2924, g.1703.peg.3981, g.1703.peg.526, g.1703.peg.509, g.1703.peg.4112, g.1703.peg.4583, g.1703.peg.4688, g.1703.peg.4401, g.1703.peg.4075, g.1703.peg.4339